miBC2022_Anaerotardibacter_muris_CLA_AA_M13-draft (thh32/MiMiC2): phytol degradation
Organism: an organism or community that the file does not name
8 reactions and 6 genes.

- NAD + Glycerol <=> H+ + NADH + D-Glyceraldehyde in the cytosol. Glycerol:NAD+ oxidoreductase (EC 1.1.1.21, 1.1.1.139), encoded by NODE_1_length_475860_cov_74.251346_313470_314249 or NODE_1_length_475860_cov_74.251346_74431_75231 or NODE_1_length_475860_cov_74.251346_69775_70548 or NODE_9_length_81827_cov_67.621713_72438_73238.
- H+ + NADPH + (2E)-Hexadecenoyl-CoA => NADP + Palmitoyl-CoA in the cytosol. hexadecanoyl-CoA:NADP+ trans-2-oxidoreductase (EC 1.3.1.8), encoded by NODE_5_length_169996_cov_67.907809_86311_85166.
- NAD + Retinol <=> H+ + NADH + Retinal in the cytosol. Retinol:NAD+ oxidoreductase (EC 1.1.1.105), encoded by NODE_1_length_475860_cov_74.251346_80471_81286.
- H+ + NADPH + (2E)-Octenoyl-CoA => NADP + Octanoyl-CoA in the cytosol. trans-Oct-2-enoyl-CoA reductase (EC 1.3.1.8), encoded by NODE_5_length_169996_cov_67.907809_86311_85166.
- H+ + NADPH + (2E)-Dodecenoyl-CoA => NADP + Lauroyl-CoA in the cytosol. trans-Dodec-2-enoyl-CoA reductase (EC 1.3.1.8), encoded by NODE_5_length_169996_cov_67.907809_86311_85166.
- H+ + NADPH + (2E)-Tetradecenoyl-CoA => NADP + Myristoyl-CoA in the cytosol. trans-Tetradec-2-enoyl-CoA reductase (EC 1.3.1.8), encoded by NODE_5_length_169996_cov_67.907809_86311_85166.
- H+ + NADPH + (2E)-Decenoyl-CoA => NADP + Decanoyl-CoA in the cytosol. trans-Dec-2-enoyl-CoA reductase (EC 1.3.1.8), encoded by NODE_5_length_169996_cov_67.907809_86311_85166.
- H+ + NADPH + (2E)-Hexenoyl-CoA => NADP + Hexanoyl-CoA in the cytosol. trans-Hex-2-enoyl-CoA reductase (EC 1.3.1.8), encoded by NODE_5_length_169996_cov_67.907809_86311_85166.